Organism: Rattus norvegicus
Category: Metabolic

Summary:
A triglyceride (TG, triacylglycerol, TAG, or triacylglyceride) is an ester derived from glycerol and three fatty acids. Triglycerides are the main constituents of body fat in humans and other animals, as well as vegetable fat. They are also present in the blood to enable the bidirectional transference of adipose fat and blood glucose from the liver, and are a major component of human skin oils (Wikipedia). De novo biosynthesis of triglycerides is also known as the phosphatidic acid pathway, and it is mainly associated with the liver and adipose tissue. All membrane-localized enzymes are coloured dark green in the image. First, dihydroxyacetone phosphate (or glycerone phosphate) from glycolysis is used by the cytosolic enzyme glycerol-3-phosphate dehydrogenase [NAD(+)] to synthesize sn-glycerol 3-phosphate. Second, the mitochondrial outer membrane enzyme glycerol-3-phosphate acyltransferase esterifies an acyl-group to the sn-1 position of sn-glycerol 3-phosphate to form 1-acyl-sn-glycerol 3-phosphate (lysophosphatidic acid or LPA). The next three steps are localized to the endoplasmic reticulum membrane. The enzyme 1-acyl-sn-glycerol-3-phosphate acyltransferase converts LPA into phosphatidic acid (1,2-diacyl-sn-glycerol 3-phosphate) by esterifying an acyl-group to the sn-2 position of the glycerol backbone. Next, magnesium-dependent phosphatidate phosphatase catalyzes the conversion of phosphatidic acid into diacylglycerol. Last, the enzyme diacylglycerol O-acyltransferase synthesizes triacylglycerol from diacylglycerol and a fatty acyl-CoA.

Reactions:
1. NADH + Dihydroxyacetone phosphate + Hydrogen Ion => NAD + Glycerol 3-phosphate; catalysed by Glycerol-3-phosphate dehydrogenase [NAD(+)], cytoplasmic (Gpd1l)
2. Palmityl-CoA + Glycerol 3-phosphate => Coenzyme A + LPA(16:0/0:0); catalysed by Glycerol-3-phosphate acyltransferase 2, mitochondrial (Gpat2)
3. Transport: LPA(16:0/0:0) [Mitochondrial Outer Membrane] => LPA(16:0/0:0) [Endoplasmic Reticulum Membrane]
4. LPA(16:0/0:0) + cis-Vaccenoyl-CoA => Coenzyme A + PA(16:0/18:1(11Z)); catalysed by 1-acylglycerol-3-phosphate O-acyltransferase 1
5. Water + PA(16:0/18:1(11Z)) => DG(16:0/18:1(11Z)/0:0) + Phosphate; catalysed by Lipin 2
6. Clupanodonoyl-CoA + DG(16:0/18:1(11Z)/0:0) => Coenzyme A + TG(16:0/18:1(11Z)/22:5(7Z,10Z,13Z,16Z,19Z)); catalysed by Diacylglycerol O-acyltransferase (Dgat1)

Linked pathways:
Glycolysis via Dihydroxyacetone phosphate

Proteins:
Glycerol-3-phosphate dehydrogenase [NAD(+)] (Gpd1l, D3ZAP9); Glycerol-3-phosphate acyltransferase 2, mitochondrial (Gpat2, D3ZI76); 1-acylglycerol-3-phosphate O-acyltransferase 1; Lipin 2; Diacylglycerol O-acyltransferase 1 (Dgat1, Q9ERM3)

Metabolites:
Clupanodonoyl-CoA; Coenzyme A; DG(16:0/18:1(11Z)/0:0); Dihydroxyacetone phosphate; Glycerol 3-phosphate; Hydrogen Ion; LPA(16:0/0:0); NAD; NADH; PA(16:0/18:1(11Z)); Palmityl-CoA; Phosphate; TG(16:0/18:1(11Z)/22:5(7Z,10Z,13Z,16Z,19Z)); Water; cis-Vaccenoyl-CoA

Pathway: De Novo Triacylglycerol Biosynthesis TG(16:0/18:1(11Z)/22:5(7Z,10Z,13Z,16Z,19Z)) (SMP0089228, PW090248)